# Cardiolipin Biosynthesis CL(20:4(5Z,8Z,11Z,14Z)/20:5(5Z,8Z,11Z,14Z,17Z)/20:3(11Z,14Z,17Z)/16:0) (SMP0251995)

Organism: Homo sapiens
Category: Metabolite Pathway / Metabolic

## Description
Cardiolipin (CL) is an important component of the inner mitochondrial membrane where it constitutes about 20% of the total lipid composition. It is essential for the optimal function of numerous enzymes that are involved in mitochondrial energy metabolism (Wikipedia). Cardiolipin biosynthesis occurs mainly in the mitochondria, but there also exists an alternative synthesis route for CDP-diacylglycerol that takes place in the endoplasmic reticulum. This second route may supplement this pathway. All membrane-localized enzymes are coloured dark green in the image. First, dihydroxyacetone phosphate (or glycerone phosphate) from glycolysis is used by the cytosolic enzyme glycerol-3-phosphate dehydrogenase [NAD(+)] to synthesize sn-glycerol 3-phosphate. Second, the mitochondrial outer membrane enzyme glycerol-3-phosphate acyltransferase esterifies an acyl-group to the sn-1 position of sn-glycerol 3-phosphate to form 1-acyl-sn-glycerol 3-phosphate (lysophosphatidic acid or LPA). Third, the enzyme 1-acyl-sn-glycerol-3-phosphate acyltransferase converts LPA into phosphatidic acid (PA or 1,2-diacyl-sn-glycerol 3-phosphate) by esterifying an acyl-group to the sn-2 position of the glycerol backbone. PA is then transferred to the inner mitochondrial membrane to continue cardiolipin synthesis. Fourth, magnesium-dependent phosphatidate cytidylyltransferase catalyzes the conversion of PA into CDP-diacylglycerol. Fifth, CDP-diacylglycerol--glycerol-3-phosphate 3-phosphatidyltransferase synthesizes phosphatidylglycerophosphate (PGP). Sixth, phosphatidylglycerophosphatase and protein-tyrosine phosphatase dephosphorylates PGP to form phosphatidylglycerol (PG). Last, cardiolipin synthase catalyzes the synthesis of cardiolipin by transferring a phosphatidyl group from a second CDP-diacylglycerol to PG. It requires a divalent metal cation cofactor.

## Proteins
Glycerol-3-phosphate dehydrogenase [NAD(+)], cytoplasmic (GPD1, P21695); 1-Acyl-sn-glycerol-3-phosphate acyltransferase epsilon (AGPAT5, Q9NUQ2); Phosphatidate cytidylyltransferase 2 (CDS2, O95674); CDP-diacylglycerol--glycerol-3-phosphate 3-phosphatidyltransferase, mitochondrial (PGS1, Q32NB8); Phosphatidylglycerophosphatase and protein-tyrosine phosphatase 1 (PTPMT1, Q8WUK0); Cardiolipin synthase (CRLS1, Q9UJA2); Glycerol-3-phosphate acyltransferase

## Genes in the diagram
GPAM

## Metabolites
Arachidonyl-CoA; CDP-DG(20:4(5Z,8Z,11Z,14Z)/20:5(5Z,8Z,11Z,14Z,17Z)); Coenzyme A; Cytidine monophosphate; Cytidine triphosphate; Dihydroxyacetone phosphate; Eicosapentaenoyl-CoA; Glycerol 3-phosphate; Hydrogen Ion; LysoPA(20:4(5Z,8Z,11Z,14Z)/0:0); NAD; NADH; PA(20:4(5Z,8Z,11Z,14Z)/20:5(5Z,8Z,11Z,14Z,17Z)); PG(16:0/16:0); PGP(20:4(5Z,8Z,11Z,14Z)/20:5(5Z,8Z,11Z,14Z,17Z)); Phosphate; Pyrophosphate; Water

## Reactions among these elements
1. Dihydroxyacetone phosphate + NADH => Glycerol 3-phosphate + NAD; catalyst: Glycerol-3-phosphate dehydrogenase [NAD(+)], cytoplasmic (GPD1)
2. CDP-DG(20:4(5Z,8Z,11Z,14Z)/20:5(5Z,8Z,11Z,14Z,17Z)) + Glycerol 3-phosphate => PGP(20:4(5Z,8Z,11Z,14Z)/20:5(5Z,8Z,11Z,14Z,17Z)) + Cytidine monophosphate; catalyst: CDP-diacylglycerol--glycerol-3-phosphate 3-phosphatidyltransferase, mitochondrial
3. Arachidonyl-CoA + Glycerol 3-phosphate => Coenzyme A + LysoPA(20:4(5Z,8Z,11Z,14Z)/0:0); catalyst: Glycerol-3-phosphate acyltransferase (GPAM)
4. LysoPA(20:4(5Z,8Z,11Z,14Z)/0:0) + Eicosapentaenoyl-CoA => Coenzyme A + PA(20:4(5Z,8Z,11Z,14Z)/20:5(5Z,8Z,11Z,14Z,17Z)); catalyst: 1-Acyl-sn-glycerol-3-phosphate acyltransferase epsilon

## References
PMID 16678169, PMID 21173190, PMID 22409430, PMID 18238778, PMID 16460752, PMID 24549054, PMID 7772607, PMID 14702039, PMID 17974005